One subsystem of SRR22360822_bin.23 (ParkinsonLab/Chicken_microbiome), a genome-scale metabolic model of an organism or community that the file does not name: 5 reactions and 2 genes.

1. D-glucose-6-phosphate aldose-ketose-isomerase, EC 5.3.1.9
   D-glucose-6-phosphate <-> D-fructose-6-phosphate  (cytosol)
   Genes: k141_88751_2978_4270

2. beta-D-Glucose 6-phosphate ketol-isomerase, EC 5.3.1.9
   beta-D-Glucose 6-phosphate <-> D-fructose-6-phosphate  (cytosol)
   Genes: k141_88751_2978_4270

3. D-Mannose 6-phosphate 1,6-phosphomutase, EC 5.4.2.8, 2.7.5.7
   D-mannose-6-phosphate <-> D-Mannose1-phosphate  (cytosol)
   Genes: k141_161069_5913_4420

4. alpha-D-Glucose 6-phosphate ketol-isomerase, EC 5.3.1.9
   D-glucose-6-phosphate <-> beta-D-Glucose 6-phosphate  (cytosol)
   Genes: k141_88751_2978_4270

5. alpha-D-Glucose 6-phosphate ketol-isomerase, EC 5.3.1.9
   6-O-phosphonato-alpha-D-glucopyranose <-> 6-O-phosphonato-beta-D-fructofuranose  (cytosol)
   Genes: k141_88751_2978_4270

Genes: k141_88751_2978_4270, k141_161069_5913_4420

Subsystem: GDP-mannose biosynthesis